Pathway: Phenylalanine, tyrosine and tryptophan biosynthesis - Stutzerimonas stutzeri DSM 4166
KEGG pathway psr00400
Organism: Stutzerimonas stutzeri DSM 4166 (Prokaryotes > Bacteria > other Gammaproteobacteria > Stutzerimonas)
Derived from the reference map by orthology, which does not show that the pathway is active here.
Class: Metabolism > Amino acid metabolism

Shikimate pathway, phosphoenolpyruvate + erythrose-4P => chorismate (module M00022, complete in this genome):
1) Phosphoenolpyruvate + D-Erythrose 4-phosphate => 2-Dehydro-3-deoxy-D-arabino-heptonate 7-phosphate. Phosphoenolpyruvate + D-Erythrose 4-phosphate + H2O <=> 2-Dehydro-3-deoxy-D-arabino-heptonate 7-phosphate + Orthophosphate (R01826, EC 2.5.1.54). Catalysed by 3-deoxy-7-phosphoheptulonate synthase: aroF-2 (PSTAA_1308), aroF-1 (PSTAA_2055), PSTAA_2618.
2) 2-Dehydro-3-deoxy-D-arabino-heptonate 7-phosphate => 3-Dehydroquinate. 2-Dehydro-3-deoxy-D-arabino-heptonate 7-phosphate <=> 3-Dehydroquinate + Orthophosphate (R03083, EC 4.2.3.4). Catalysed by 3-dehydroquinate synthase: aroB (PSTAA_0615).
3) 3-Dehydroquinate <=> 3-Dehydroshikimate. 3-Dehydroquinate <=> 3-Dehydroshikimate + H2O (R03084, EC 4.2.1.10). Catalysed by 3-dehydroquinate dehydratase II: aroQ (PSTAA_3435).
4) 3-Dehydroshikimate <=> Shikimate. Shikimate + NADP+ <=> 3-Dehydroshikimate + NADPH + H+ (R02413, EC 1.1.1.25). Catalysed by shikimate dehydrogenase: aroE (PSTAA_0028).
5) Shikimate => Shikimate 3-phosphate. ATP + Shikimate <=> ADP + Shikimate 3-phosphate (R02412, EC 2.7.1.71). Catalysed by shikimate kinase: aroK (PSTAA_0614).
6) Shikimate 3-phosphate <=> 5-O-(1-Carboxyvinyl)-3-phosphoshikimate. Phosphoenolpyruvate + Shikimate 3-phosphate <=> Orthophosphate + 5-O-(1-Carboxyvinyl)-3-phosphoshikimate (R03460, EC 2.5.1.19). Catalysed by cyclohexadieny/prephenate dehydrogenase / 3-phosphoshikimate 1-carboxyvinyltransferase: PSTAA_2365.
7) 5-O-(1-Carboxyvinyl)-3-phosphoshikimate => Chorismate. 5-O-(1-Carboxyvinyl)-3-phosphoshikimate <=> Chorismate + Orthophosphate (R01714, EC 4.2.3.5). Catalysed by chorismate synthase: aroC (PSTAA_2541).

Tryptophan biosynthesis, chorismate => tryptophan (module M00023, complete in this genome):
1) Chorismate => Anthranilate. Chorismate + Ammonia <=> Anthranilate + Pyruvate + H2O (R00985, EC 4.1.3.27). Catalysed by anthranilate synthase component I: trpE (PSTAA_0683); anthranilate synthase component II: trpG (PSTAA_0684). Alternatively: Chorismate + L-Glutamine <=> Anthranilate + Pyruvate + L-Glutamate (R00986, EC 4.1.3.27). Catalysed by anthranilate synthase component I: trpE; anthranilate synthase component II: trpG.
2) Anthranilate <=> N-(5-Phospho-D-ribosyl)anthranilate. N-(5-Phospho-D-ribosyl)anthranilate + Diphosphate <=> Anthranilate + 5-Phospho-alpha-D-ribose 1-diphosphate (R01073, EC 2.4.2.18). Catalysed by anthranilate phosphoribosyltransferase: trpD (PSTAA_0685).
3) N-(5-Phospho-D-ribosyl)anthranilate <=> 1-(2-Carboxyphenylamino)-1-deoxy-D-ribulose 5-phosphate (R03509, EC 5.3.1.24). Catalysed by phosphoribosylanthranilate isomerase: trpF (PSTAA_1797).
4) 1-(2-Carboxyphenylamino)-1-deoxy-D-ribulose 5-phosphate <=> Indoleglycerol phosphate. 1-(2-Carboxyphenylamino)-1-deoxy-D-ribulose 5-phosphate <=> Indoleglycerol phosphate + CO2 + H2O (R03508, EC 4.1.1.48). Catalysed by indole-3-glycerol phosphate synthase: trpC (PSTAA_0686).
5) Indoleglycerol phosphate <=> L-Tryptophan. L-Serine + Indoleglycerol phosphate <=> L-Tryptophan + D-Glyceraldehyde 3-phosphate + H2O (R02722, EC 4.2.1.20). Catalysed by tryptophan synthase alpha chain: trpA (PSTAA_3061); tryptophan synthase beta chain: PSTAA_1758, PSTAA_3060.

Phenylalanine biosynthesis, chorismate => phenylpyruvate => phenylalanine (module M00024, complete in this genome):
1) Chorismate <=> Prephenate (R01715, EC 5.4.99.5). Catalysed by chorismate mutase / prephenate dehydratase: pheA (PSTAA_2367).
2) Prephenate => Phenylpyruvate. Prephenate <=> Phenylpyruvate + H2O + CO2 (R01373, EC 4.2.1.51). Catalysed by chorismate mutase / prephenate dehydratase: pheA.
3) Phenylpyruvate <=> L-Phenylalanine. L-Phenylalanine + 2-Oxoglutarate <=> Phenylpyruvate + L-Glutamate (R00694, EC 2.6.1.1, 2.6.1.57, 2.6.1.9). Catalysed by aspartate aminotransferase: phhC (PSTAA_3661); histidinol-phosphate aminotransferase: hisC (PSTAA_1010), hisC2 (PSTAA_2366); aromatic-amino-acid transaminase: aspC (PSTAA_3161).

Tyrosine biosynthesis, chorismate => arogenate => tyrosine (module M00040, complete in this genome):
1) Chorismate <=> Prephenate. Reaction R01715 (pheA), as in step 1 of module M00024.
2) Prephenate => L-Arogenate. Oxaloacetate + L-Arogenate <=> L-Aspartate + Prephenate (R01731, EC 2.6.1.57). Catalysed by aromatic-amino-acid transaminase: aspC.
3) L-Arogenate => L-Tyrosine. L-Arogenate + NAD+ <=> L-Tyrosine + CO2 + NADH + H+ (R00732, EC 1.3.1.43). Catalysed by cyclohexadieny/prephenate dehydrogenase / 3-phosphoshikimate 1-carboxyvinyltransferase: PSTAA_2365.

Tyrosine biosynthesis, chorismate => HPP => tyrosine (module M00025, partly present):
1) Chorismate <=> Prephenate. Reaction R01715 (pheA), as in step 1 of module M00024.
2) Prephenate <=> 3-(4-Hydroxyphenyl)pyruvate. Prephenate + NAD+ <=> 3-(4-Hydroxyphenyl)pyruvate + CO2 + NADH + H+ (R01728, EC 1.3.1.12). Catalysed by cyclohexadieny/prephenate dehydrogenase / 3-phosphoshikimate 1-carboxyvinyltransferase: PSTAA_2365.
3) 3-(4-Hydroxyphenyl)pyruvate <=> L-Tyrosine. L-Tyrosine + 2-Oxoglutarate <=> 3-(4-Hydroxyphenyl)pyruvate + L-Glutamate (R00734, EC 2.6.1.1, 2.6.1.57, 2.6.1.9). Catalysed by aspartate aminotransferase: phhC; histidinol-phosphate aminotransferase: hisC, hisC2; aromatic-amino-acid transaminase: aspC.

Further reactions:
- L-Arogenate => L-Phenylalanine. L-Arogenate <=> L-Phenylalanine + H2O + CO2 (R00691, EC 4.2.1.51). Catalysed by chorismate mutase / prephenate dehydratase: pheA.
- 3-Dehydroshikimate => 3,4-Dihydroxybenzoate. 3-Dehydroshikimate <=> 3,4-Dihydroxybenzoate + H2O (R01627, EC 4.2.1.118). Catalysed by 3-dehydroshikimate dehydratase: PSTAA_0262.
- Indoleglycerol phosphate <=> Indole. Indoleglycerol phosphate <=> Indole + D-Glyceraldehyde 3-phosphate (R02340, EC 4.2.1.20). Catalysed by tryptophan synthase alpha chain: trpA; tryptophan synthase beta chain: PSTAA_1758, PSTAA_3060.
- Indole => L-Tryptophan. L-Serine + Indole <=> L-Tryptophan + H2O (R00674, EC 4.2.1.20). Catalysed by tryptophan synthase alpha chain: trpA; tryptophan synthase beta chain: PSTAA_1758, PSTAA_3060.
- L-Phenylalanine => L-Tyrosine. Tetrahydrobiopterin + L-Phenylalanine + Oxygen <=> Dihydrobiopterin + L-Tyrosine + H2O (R01795, EC 1.14.16.1). Catalysed by phenylalanine-4-hydroxylase: phhA (PSTAA_3659).

Compounds on the reference map, across all species:
Phosphoenolpyruvate; L-Tryptophan; L-Phenylalanine; L-Tyrosine; Anthranilate; 5-Phospho-alpha-D-ribose 1-diphosphate; Phenylpyruvate; 3,4-Dihydroxybenzoate; Chorismate; Prephenate; D-Erythrose 4-phosphate; Quinate; D-Fructose 1,6-bisphosphate; L-Aspartate 4-semialdehyde; Indole; Shikimate; 3-Hydroxybenzoate; L-Arogenate; 3-Dehydroquinate; D-Fructose 1-phosphate; 3-(4-Hydroxyphenyl)pyruvate; 5-O-(1-Carboxyvinyl)-3-phosphoshikimate; 1-(2-Carboxyphenylamino)-1-deoxy-D-ribulose 5-phosphate; 3-Dehydroshikimate; Shikimate 3-phosphate; Indoleglycerol phosphate; N-(5-Phospho-D-ribosyl)anthranilate; 2-Dehydro-3-deoxy-D-arabino-heptonate 7-phosphate; 6-Deoxy-5-ketofructose 1-phosphate; 2-Amino-3,7-dideoxy-D-threo-hept-6-ulosonic acid; L-Homophenylalanine; 2-Oxo-4-phenylbutyric acid; 2-Benzylmalic acid; 3-Benzylmalic acid; (4R,5R)-4,5-Dihydroxycyclohexa-1(6),2-diene-1-carboxylate

Modules complete in this genome:
- Shikimate pathway, phosphoenolpyruvate + erythrose-4P => chorismate (M00022)
- Tryptophan biosynthesis, chorismate => tryptophan (M00023)
- Phenylalanine biosynthesis, chorismate => phenylpyruvate => phenylalanine (M00024)
- Tyrosine biosynthesis, chorismate => arogenate => tyrosine (M00040)

Related pathways:
- Glycolysis / Gluconeogenesis; Pentose phosphate pathway; Ubiquinone and other terpenoid-quinone biosynthesis; Tyrosine metabolism; Phenylalanine metabolism; Benzoate degradation; Tryptophan metabolism; Carbon fixation by Calvin cycle; Folate biosynthesis
